One subsystem of HMR_ecModel (SysBioChalmers/EnzymeConstrained_humanModels), a genome-scale metabolic model of an organism or community that the file does not name: 23767 reactions (part 102 of 108).
The model file names no subsystems; reactions are grouped by the subsystem or pathway that their identifiers have in BiGG, VMH, KEGG or MetaCyc, so a group may be only a fragment of its pathway.

reaction | equation | compartment | EC | gene rule | PMID
(reversible) (No1) | 2.38368e-06 prot_P40939 [extracellular] + pmet_HMR_1219_REV [mitochondria] -> 3(S),8(S)-dihydroxy-(6E,10Z)-hexadecadienoate [mitochondria] | several | - | - | -
(reversible) (No2) | 1.46199e-05 prot_P30084 [extracellular] + pmet_HMR_1219_REV [mitochondria] -> 3(S),8(S)-dihydroxy-(6E,10Z)-hexadecadienoate [mitochondria] | several | - | - | -
(reversible) (No1) | 5.44662e-07 prot_Q99714 [extracellular] + pmet_HMR_1220_REV [mitochondria] -> 3(S),8(S)-dihydroxy-(6E,10Z)-hexadecadienoate [mitochondria] + NAD+ [mitochondria] | several | - | - | -
(reversible) (No2) | 2.38368e-06 prot_P40939 [extracellular] + pmet_HMR_1220_REV [mitochondria] -> 3(S),8(S)-dihydroxy-(6E,10Z)-hexadecadienoate [mitochondria] + NAD+ [mitochondria] | several | - | - | -
(reversible) (No3) | 5.44662e-07 prot_Q16836 [extracellular] + pmet_HMR_1220_REV [mitochondria] -> 3(S),8(S)-dihydroxy-(6E,10Z)-hexadecadienoate [mitochondria] + NAD+ [mitochondria] | several | - | - | -
(reversible) (No1) | 2.38368e-06 prot_P40939 [extracellular] + pmet_HMR_1221_REV [mitochondria] -> 3-oxo-8(S)-hydroxy-hexadeca-(6E,10Z)-dienoate [mitochondria] + CoA [mitochondria] | several | - | - | -
(reversible) (No2) | 0.000198413 prot_P55084 [extracellular] + pmet_HMR_1221_REV [mitochondria] -> 3-oxo-8(S)-hydroxy-hexadeca-(6E,10Z)-dienoate [mitochondria] + CoA [mitochondria] | several | - | - | -
(reversible) (No3) | 0.000198413 prot_P42765 [extracellular] + pmet_HMR_1221_REV [mitochondria] -> 3-oxo-8(S)-hydroxy-hexadeca-(6E,10Z)-dienoate [mitochondria] + CoA [mitochondria] | several | - | - | -
(reversible) (No1) | 7.51009e-05 prot_Q16698 [extracellular] + pmet_HMR_1222_REV [mitochondria] -> 6(S)-hydroxy-tetradeca-(2E,4E,8Z)-trienoate [mitochondria] + H+ [mitochondria] + NADPH [mitochondria] | several | - | - | -
(reversible) (No2) | 7.51009e-05 prot_Q9NUI1 [extracellular] + pmet_HMR_1222_REV [mitochondria] -> 6(S)-hydroxy-tetradeca-(2E,4E,8Z)-trienoate [mitochondria] + H+ [mitochondria] + NADPH [mitochondria] | several | - | - | -
(reversible) (No1) | 5.44662e-07 prot_Q99714 [extracellular] + pmet_HMR_1651_REV [mitochondria] -> (24R,25R)3alpha,7alpha,12alpha,24-tetrahydroxy-5beta-cholestanoyl-CoA [mitochondria] + NAD+ [mitochondria] | several | - | - | -
(reversible) (No2) | 2.38368e-06 prot_P40939 [extracellular] + pmet_HMR_1651_REV [mitochondria] -> (24R,25R)3alpha,7alpha,12alpha,24-tetrahydroxy-5beta-cholestanoyl-CoA [mitochondria] + NAD+ [mitochondria] | several | - | - | -
(reversible) (No3) | 5.44662e-07 prot_Q16836 [extracellular] + pmet_HMR_1651_REV [mitochondria] -> (24R,25R)3alpha,7alpha,12alpha,24-tetrahydroxy-5beta-cholestanoyl-CoA [mitochondria] + NAD+ [mitochondria] | several | - | - | -
(reversible) (No1) | 0.000474834 prot_P52895 [extracellular] + pmet_HMR_2003_REV [cytosol] -> 3alpha-hydroxy-5alpha-pregnan-20-one [cytosol] + NADP+ [cytosol] | several | - | - | -
(reversible) (No2) | 0.00019425 prot_Q04828 [extracellular] + pmet_HMR_2003_REV [cytosol] -> 3alpha-hydroxy-5alpha-pregnan-20-one [cytosol] + NADP+ [cytosol] | several | - | - | -
(reversible) (No3) | 0.000198413 prot_P42330 [extracellular] + pmet_HMR_2003_REV [cytosol] -> 3alpha-hydroxy-5alpha-pregnan-20-one [cytosol] + NADP+ [cytosol] | several | - | - | -
(reversible) (No4) | 0.000661376 prot_P17516 [extracellular] + pmet_HMR_2003_REV [cytosol] -> 3alpha-hydroxy-5alpha-pregnan-20-one [cytosol] + NADP+ [cytosol] | several | - | - | -
(reversible) (No1) | 0.00575109 prot_P05093 [extracellular] + pmet_HMR_1960_REV [endoplasmic reticulum] -> 17alpha-hydroxypregnenolone [endoplasmic reticulum] + H+ [endoplasmic reticulum] + NADPH [endoplasmic reticulum] + O2 [endoplasmic reticulum] | several | - | - | -
(reversible) (No2) | 0.0524109 prot_Q9BYV7 [extracellular] + pmet_HMR_1960_REV [endoplasmic reticulum] -> 17alpha-hydroxypregnenolone [endoplasmic reticulum] + H+ [endoplasmic reticulum] + NADPH [endoplasmic reticulum] + O2 [endoplasmic reticulum] | several | - | - | -
(reversible) (No1) | 5.66316e-07 prot_Q9H8P0 [extracellular] + pmet_HMR_2015_REV [endoplasmic reticulum] -> 4-androstene-3,17-dione [endoplasmic reticulum] + H+ [endoplasmic reticulum] + NADPH [endoplasmic reticulum] | several | - | - | -
(reversible) (No2) | 5.66316e-07 prot_P18405 [extracellular] + pmet_HMR_2015_REV [endoplasmic reticulum] -> 4-androstene-3,17-dione [endoplasmic reticulum] + H+ [endoplasmic reticulum] + NADPH [endoplasmic reticulum] | several | - | - | -
(reversible) (No1) | 0.00231481 prot_P14060 [extracellular] + pmet_HMR_2022_REV [cytosol] -> 5-alpha-dihydrotestosterone [cytosol] + NADH [cytosol] | several | - | - | -
(reversible) (No2) | 0.00231481 prot_P26439 [extracellular] + pmet_HMR_2022_REV [cytosol] -> 5-alpha-dihydrotestosterone [cytosol] + NADH [cytosol] | several | - | - | -
(reversible) (No1) | 0.00231481 prot_P14060 [extracellular] + pmet_HMR_2024_REV [endoplasmic reticulum] -> 5-alpha-dihydrotestosterone [endoplasmic reticulum] + NADH [endoplasmic reticulum] | several | - | - | -
(reversible) (No2) | 0.00231481 prot_P26439 [extracellular] + pmet_HMR_2024_REV [endoplasmic reticulum] -> 5-alpha-dihydrotestosterone [endoplasmic reticulum] + NADH [endoplasmic reticulum] | several | - | - | -
(reversible) (No1) | 0.000280584 prot_P21964 [extracellular] + pmet_HMR_2044_REV [cytosol] -> 2-hydroxy-3-methoxy-17beta-estradiol [cytosol] + SAH [cytosol] | several | - | - | -
(reversible) (No2) | 0.000280584 prot_Q8WZ04 [extracellular] + pmet_HMR_2044_REV [cytosol] -> 2-hydroxy-3-methoxy-17beta-estradiol [cytosol] + SAH [cytosol] | several | - | - | -
(reversible) (No1) | 0.000280584 prot_P21964 [extracellular] + pmet_HMR_2045_REV [cytosol] -> 2-hydroxyestradiol-17beta [cytosol] + SAM [cytosol] | several | - | - | -
(reversible) (No2) | 0.000280584 prot_Q8WZ04 [extracellular] + pmet_HMR_2045_REV [cytosol] -> 2-hydroxyestradiol-17beta [cytosol] + SAM [cytosol] | several | - | - | -
(reversible) (No1) | 0.000280584 prot_P21964 [extracellular] + pmet_HMR_2048_REV [cytosol] -> 4-hydroxy-17beta-estradiol [cytosol] + SAM [cytosol] | several | - | - | -
(reversible) (No2) | 0.000280584 prot_Q8WZ04 [extracellular] + pmet_HMR_2048_REV [cytosol] -> 4-hydroxy-17beta-estradiol [cytosol] + SAM [cytosol] | several | - | - | -
(reversible) (No1) | 0.000280584 prot_P21964 [extracellular] + pmet_HMR_2052_REV [cytosol] -> 4-hydroxyestrone [cytosol] + SAM [cytosol] | several | - | - | -
(reversible) (No2) | 0.000280584 prot_Q8WZ04 [extracellular] + pmet_HMR_2052_REV [cytosol] -> 4-hydroxyestrone [cytosol] + SAM [cytosol] | several | - | - | -
(reversible) (No1) | 0.000280584 prot_P21964 [extracellular] + pmet_HMR_2058_REV [cytosol] -> 2-hydroxyestrone [cytosol] + SAM [cytosol] | several | - | - | -
(reversible) (No2) | 0.000280584 prot_Q8WZ04 [extracellular] + pmet_HMR_2058_REV [cytosol] -> 2-hydroxyestrone [cytosol] + SAM [cytosol] | several | - | - | -
(reversible) (No1) | 0.000280584 prot_P21964 [extracellular] + pmet_HMR_2059_REV [endoplasmic reticulum] -> 2-hydroxyestrone [endoplasmic reticulum] + SAM [endoplasmic reticulum] | several | - | - | -
(reversible) (No2) | 0.000280584 prot_Q8WZ04 [extracellular] + pmet_HMR_2059_REV [endoplasmic reticulum] -> 2-hydroxyestrone [endoplasmic reticulum] + SAM [endoplasmic reticulum] | several | - | - | -
(reversible) (No1) | 0.000280584 prot_P21964 [extracellular] + pmet_HMR_2060_REV [cytosol] -> 2-hydroxy-3-methoxyestrone [cytosol] + SAH [cytosol] | several | - | - | -
(reversible) (No2) | 0.000280584 prot_Q8WZ04 [extracellular] + pmet_HMR_2060_REV [cytosol] -> 2-hydroxy-3-methoxyestrone [cytosol] + SAH [cytosol] | several | - | - | -
(reversible) (No1) | 8.68056e-07 prot_P05164 [extracellular] + pmet_HMR_2061_REV [cytosol] -> 2-hydroxyestrone [cytosol] + H2O2 [cytosol] | several | - | - | -
(reversible) (No2) | 8.02826e-06 prot_P07202 [extracellular] + pmet_HMR_2061_REV [cytosol] -> 2-hydroxyestrone [cytosol] + H2O2 [cytosol] | several | - | - | -
(reversible) (No3) | 1.32749e-08 prot_P30041 [extracellular] + pmet_HMR_2061_REV [cytosol] -> 2-hydroxyestrone [cytosol] + H2O2 [cytosol] | several | - | - | -
(reversible) (No4) | 2.04248e-05 prot_P22079 [extracellular] + pmet_HMR_2061_REV [cytosol] -> 2-hydroxyestrone [cytosol] + H2O2 [cytosol] | several | - | - | -
(reversible) (No5) | 2.04248e-05 prot_P11678 [extracellular] + pmet_HMR_2061_REV [cytosol] -> 2-hydroxyestrone [cytosol] + H2O2 [cytosol] | several | - | - | -
(reversible) (No1) | 8.68056e-07 prot_P05164 [extracellular] + pmet_HMR_2062_REV [lysosome] -> 2-hydroxyestrone [lysosome] + H2O2 [lysosome] | several | - | - | -
(reversible) (No2) | 8.02826e-06 prot_P07202 [extracellular] + pmet_HMR_2062_REV [lysosome] -> 2-hydroxyestrone [lysosome] + H2O2 [lysosome] | several | - | - | -
(reversible) (No3) | 1.32749e-08 prot_P30041 [extracellular] + pmet_HMR_2062_REV [lysosome] -> 2-hydroxyestrone [lysosome] + H2O2 [lysosome] | several | - | - | -
(reversible) (No4) | 2.04248e-05 prot_P22079 [extracellular] + pmet_HMR_2062_REV [lysosome] -> 2-hydroxyestrone [lysosome] + H2O2 [lysosome] | several | - | - | -
(reversible) (No5) | 2.04248e-05 prot_P11678 [extracellular] + pmet_HMR_2062_REV [lysosome] -> 2-hydroxyestrone [lysosome] + H2O2 [lysosome] | several | - | - | -
(reversible) (No1) | 8.68056e-07 prot_P05164 [extracellular] + pmet_HMR_2063_REV [endoplasmic reticulum] -> 2-hydroxyestrone [endoplasmic reticulum] + H2O2 [endoplasmic reticulum] | several | - | - | -
(reversible) (No2) | 8.02826e-06 prot_P07202 [extracellular] + pmet_HMR_2063_REV [endoplasmic reticulum] -> 2-hydroxyestrone [endoplasmic reticulum] + H2O2 [endoplasmic reticulum] | several | - | - | -
(reversible) (No3) | 1.32749e-08 prot_P30041 [extracellular] + pmet_HMR_2063_REV [endoplasmic reticulum] -> 2-hydroxyestrone [endoplasmic reticulum] + H2O2 [endoplasmic reticulum] | several | - | - | -
(reversible) (No4) | 2.04248e-05 prot_P22079 [extracellular] + pmet_HMR_2063_REV [endoplasmic reticulum] -> 2-hydroxyestrone [endoplasmic reticulum] + H2O2 [endoplasmic reticulum] | several | - | - | -
(reversible) (No5) | 2.04248e-05 prot_P11678 [extracellular] + pmet_HMR_2063_REV [endoplasmic reticulum] -> 2-hydroxyestrone [endoplasmic reticulum] + H2O2 [endoplasmic reticulum] | several | - | - | -
(reversible) (No1) | 2.02758e-07 prot_P10620 [extracellular] + pmet_HMR_2068_REV [cytosol] -> 2-hydroxyestrone-1-S-glutathione [cytosol] | several | - | - | -
(reversible) (No2) | 2.02758e-07 prot_Q9H4Y5 [extracellular] + pmet_HMR_2068_REV [cytosol] -> 2-hydroxyestrone-1-S-glutathione [cytosol] | several | - | - | -
(reversible) (No3) | 2.02758e-07 prot_P09211 [extracellular] + pmet_HMR_2068_REV [cytosol] -> 2-hydroxyestrone-1-S-glutathione [cytosol] | several | - | - | -
(reversible) (No4) | 2.02758e-07 prot_Q99735 [extracellular] + pmet_HMR_2068_REV [cytosol] -> 2-hydroxyestrone-1-S-glutathione [cytosol] | several | - | - | -
(reversible) (No5) | 2.02758e-07 prot_P0CG30 [extracellular] + pmet_HMR_2068_REV [cytosol] -> 2-hydroxyestrone-1-S-glutathione [cytosol] | several | - | - | -
(reversible) (No6) | 2.02758e-07 prot_O43708 [extracellular] + pmet_HMR_2068_REV [cytosol] -> 2-hydroxyestrone-1-S-glutathione [cytosol] | several | - | - | -
(reversible) (No7) | 2.02758e-07 prot_P09488 [extracellular] + pmet_HMR_2068_REV [cytosol] -> 2-hydroxyestrone-1-S-glutathione [cytosol] | several | - | - | -
(reversible) (No8) | 2.02758e-07 prot_P46439 [extracellular] + pmet_HMR_2068_REV [cytosol] -> 2-hydroxyestrone-1-S-glutathione [cytosol] | several | - | - | -
(reversible) (No9) | 2.02758e-07 prot_P21266 [extracellular] + pmet_HMR_2068_REV [cytosol] -> 2-hydroxyestrone-1-S-glutathione [cytosol] | several | - | - | -
(reversible) (No10) | 2.02758e-07 prot_O14880 [extracellular] + pmet_HMR_2068_REV [cytosol] -> 2-hydroxyestrone-1-S-glutathione [cytosol] | several | - | - | -
(reversible) (No11) | 2.02758e-07 prot_P78417 [extracellular] + pmet_HMR_2068_REV [cytosol] -> 2-hydroxyestrone-1-S-glutathione [cytosol] | several | - | - | -
(reversible) (No12) | 2.02758e-07 prot_O60760 [extracellular] + pmet_HMR_2068_REV [cytosol] -> 2-hydroxyestrone-1-S-glutathione [cytosol] | several | - | - | -
(reversible) (No13) | 2.02758e-07 prot_Q03013 [extracellular] + pmet_HMR_2068_REV [cytosol] -> 2-hydroxyestrone-1-S-glutathione [cytosol] | several | - | - | -
(reversible) (No14) | 2.02758e-07 prot_O15217 [extracellular] + pmet_HMR_2068_REV [cytosol] -> 2-hydroxyestrone-1-S-glutathione [cytosol] | several | - | - | -
(reversible) (No15) | 2.02758e-07 prot_Q16772 [extracellular] + pmet_HMR_2068_REV [cytosol] -> 2-hydroxyestrone-1-S-glutathione [cytosol] | several | - | - | -
(reversible) (No16) | 2.02758e-07 prot_Q7RTV2 [extracellular] + pmet_HMR_2068_REV [cytosol] -> 2-hydroxyestrone-1-S-glutathione [cytosol] | several | - | - | -
(reversible) (No17) | 2.02758e-07 prot_Q9Y2Q3 [extracellular] + pmet_HMR_2068_REV [cytosol] -> 2-hydroxyestrone-1-S-glutathione [cytosol] | several | - | - | -
(reversible) (No18) | 2.02758e-07 prot_P28161 [extracellular] + pmet_HMR_2068_REV [cytosol] -> 2-hydroxyestrone-1-S-glutathione [cytosol] | several | - | - | -
(reversible) (No19) | 2.02758e-07 prot_P08263 [extracellular] + pmet_HMR_2068_REV [cytosol] -> 2-hydroxyestrone-1-S-glutathione [cytosol] | several | - | - | -
(reversible) (No20) | 2.02758e-07 prot_P09210 [extracellular] + pmet_HMR_2068_REV [cytosol] -> 2-hydroxyestrone-1-S-glutathione [cytosol] | several | - | - | -
(reversible) (No1) | 2.02758e-07 prot_P10620 [extracellular] + pmet_HMR_2069_REV [mitochondria] -> 2-hydroxyestrone-1-S-glutathione [mitochondria] | several | - | - | -
(reversible) (No2) | 2.02758e-07 prot_Q9H4Y5 [extracellular] + pmet_HMR_2069_REV [mitochondria] -> 2-hydroxyestrone-1-S-glutathione [mitochondria] | several | - | - | -
(reversible) (No3) | 2.02758e-07 prot_P09211 [extracellular] + pmet_HMR_2069_REV [mitochondria] -> 2-hydroxyestrone-1-S-glutathione [mitochondria] | several | - | - | -
(reversible) (No4) | 2.02758e-07 prot_Q99735 [extracellular] + pmet_HMR_2069_REV [mitochondria] -> 2-hydroxyestrone-1-S-glutathione [mitochondria] | several | - | - | -
(reversible) (No5) | 2.02758e-07 prot_P0CG30 [extracellular] + pmet_HMR_2069_REV [mitochondria] -> 2-hydroxyestrone-1-S-glutathione [mitochondria] | several | - | - | -
(reversible) (No6) | 2.02758e-07 prot_O43708 [extracellular] + pmet_HMR_2069_REV [mitochondria] -> 2-hydroxyestrone-1-S-glutathione [mitochondria] | several | - | - | -
(reversible) (No7) | 2.02758e-07 prot_P09488 [extracellular] + pmet_HMR_2069_REV [mitochondria] -> 2-hydroxyestrone-1-S-glutathione [mitochondria] | several | - | - | -
(reversible) (No8) | 2.02758e-07 prot_P46439 [extracellular] + pmet_HMR_2069_REV [mitochondria] -> 2-hydroxyestrone-1-S-glutathione [mitochondria] | several | - | - | -
(reversible) (No9) | 2.02758e-07 prot_P21266 [extracellular] + pmet_HMR_2069_REV [mitochondria] -> 2-hydroxyestrone-1-S-glutathione [mitochondria] | several | - | - | -
(reversible) (No10) | 2.02758e-07 prot_O14880 [extracellular] + pmet_HMR_2069_REV [mitochondria] -> 2-hydroxyestrone-1-S-glutathione [mitochondria] | several | - | - | -
(reversible) (No11) | 2.02758e-07 prot_P78417 [extracellular] + pmet_HMR_2069_REV [mitochondria] -> 2-hydroxyestrone-1-S-glutathione [mitochondria] | several | - | - | -
(reversible) (No12) | 2.02758e-07 prot_O60760 [extracellular] + pmet_HMR_2069_REV [mitochondria] -> 2-hydroxyestrone-1-S-glutathione [mitochondria] | several | - | - | -
(reversible) (No13) | 2.02758e-07 prot_Q03013 [extracellular] + pmet_HMR_2069_REV [mitochondria] -> 2-hydroxyestrone-1-S-glutathione [mitochondria] | several | - | - | -
(reversible) (No14) | 2.02758e-07 prot_O15217 [extracellular] + pmet_HMR_2069_REV [mitochondria] -> 2-hydroxyestrone-1-S-glutathione [mitochondria] | several | - | - | -
(reversible) (No15) | 2.02758e-07 prot_Q16772 [extracellular] + pmet_HMR_2069_REV [mitochondria] -> 2-hydroxyestrone-1-S-glutathione [mitochondria] | several | - | - | -
(reversible) (No16) | 2.02758e-07 prot_Q7RTV2 [extracellular] + pmet_HMR_2069_REV [mitochondria] -> 2-hydroxyestrone-1-S-glutathione [mitochondria] | several | - | - | -
(reversible) (No17) | 2.02758e-07 prot_Q9Y2Q3 [extracellular] + pmet_HMR_2069_REV [mitochondria] -> 2-hydroxyestrone-1-S-glutathione [mitochondria] | several | - | - | -
(reversible) (No18) | 2.02758e-07 prot_P28161 [extracellular] + pmet_HMR_2069_REV [mitochondria] -> 2-hydroxyestrone-1-S-glutathione [mitochondria] | several | - | - | -
(reversible) (No19) | 2.02758e-07 prot_P08263 [extracellular] + pmet_HMR_2069_REV [mitochondria] -> 2-hydroxyestrone-1-S-glutathione [mitochondria] | several | - | - | -
(reversible) (No20) | 2.02758e-07 prot_P09210 [extracellular] + pmet_HMR_2069_REV [mitochondria] -> 2-hydroxyestrone-1-S-glutathione [mitochondria] | several | - | - | -
(reversible) (No1) | 2.02758e-07 prot_P10620 [extracellular] + pmet_HMR_2070_REV [endoplasmic reticulum] -> 2-hydroxyestrone-1-S-glutathione [endoplasmic reticulum] | several | - | - | -
(reversible) (No2) | 2.02758e-07 prot_Q9H4Y5 [extracellular] + pmet_HMR_2070_REV [endoplasmic reticulum] -> 2-hydroxyestrone-1-S-glutathione [endoplasmic reticulum] | several | - | - | -
(reversible) (No3) | 2.02758e-07 prot_P09211 [extracellular] + pmet_HMR_2070_REV [endoplasmic reticulum] -> 2-hydroxyestrone-1-S-glutathione [endoplasmic reticulum] | several | - | - | -
(reversible) (No4) | 2.02758e-07 prot_Q99735 [extracellular] + pmet_HMR_2070_REV [endoplasmic reticulum] -> 2-hydroxyestrone-1-S-glutathione [endoplasmic reticulum] | several | - | - | -
(reversible) (No5) | 2.02758e-07 prot_P0CG30 [extracellular] + pmet_HMR_2070_REV [endoplasmic reticulum] -> 2-hydroxyestrone-1-S-glutathione [endoplasmic reticulum] | several | - | - | -
(reversible) (No6) | 2.02758e-07 prot_O43708 [extracellular] + pmet_HMR_2070_REV [endoplasmic reticulum] -> 2-hydroxyestrone-1-S-glutathione [endoplasmic reticulum] | several | - | - | -
(reversible) (No7) | 2.02758e-07 prot_P09488 [extracellular] + pmet_HMR_2070_REV [endoplasmic reticulum] -> 2-hydroxyestrone-1-S-glutathione [endoplasmic reticulum] | several | - | - | -
(reversible) (No8) | 2.02758e-07 prot_P46439 [extracellular] + pmet_HMR_2070_REV [endoplasmic reticulum] -> 2-hydroxyestrone-1-S-glutathione [endoplasmic reticulum] | several | - | - | -
(reversible) (No9) | 2.02758e-07 prot_P21266 [extracellular] + pmet_HMR_2070_REV [endoplasmic reticulum] -> 2-hydroxyestrone-1-S-glutathione [endoplasmic reticulum] | several | - | - | -
(reversible) (No10) | 2.02758e-07 prot_O14880 [extracellular] + pmet_HMR_2070_REV [endoplasmic reticulum] -> 2-hydroxyestrone-1-S-glutathione [endoplasmic reticulum] | several | - | - | -
(reversible) (No11) | 2.02758e-07 prot_P78417 [extracellular] + pmet_HMR_2070_REV [endoplasmic reticulum] -> 2-hydroxyestrone-1-S-glutathione [endoplasmic reticulum] | several | - | - | -
(reversible) (No12) | 2.02758e-07 prot_O60760 [extracellular] + pmet_HMR_2070_REV [endoplasmic reticulum] -> 2-hydroxyestrone-1-S-glutathione [endoplasmic reticulum] | several | - | - | -
(reversible) (No13) | 2.02758e-07 prot_Q03013 [extracellular] + pmet_HMR_2070_REV [endoplasmic reticulum] -> 2-hydroxyestrone-1-S-glutathione [endoplasmic reticulum] | several | - | - | -
(reversible) (No14) | 2.02758e-07 prot_O15217 [extracellular] + pmet_HMR_2070_REV [endoplasmic reticulum] -> 2-hydroxyestrone-1-S-glutathione [endoplasmic reticulum] | several | - | - | -
(reversible) (No15) | 2.02758e-07 prot_Q16772 [extracellular] + pmet_HMR_2070_REV [endoplasmic reticulum] -> 2-hydroxyestrone-1-S-glutathione [endoplasmic reticulum] | several | - | - | -
(reversible) (No16) | 2.02758e-07 prot_Q7RTV2 [extracellular] + pmet_HMR_2070_REV [endoplasmic reticulum] -> 2-hydroxyestrone-1-S-glutathione [endoplasmic reticulum] | several | - | - | -
(reversible) (No17) | 2.02758e-07 prot_Q9Y2Q3 [extracellular] + pmet_HMR_2070_REV [endoplasmic reticulum] -> 2-hydroxyestrone-1-S-glutathione [endoplasmic reticulum] | several | - | - | -
(reversible) (No18) | 2.02758e-07 prot_P28161 [extracellular] + pmet_HMR_2070_REV [endoplasmic reticulum] -> 2-hydroxyestrone-1-S-glutathione [endoplasmic reticulum] | several | - | - | -
(reversible) (No19) | 2.02758e-07 prot_P08263 [extracellular] + pmet_HMR_2070_REV [endoplasmic reticulum] -> 2-hydroxyestrone-1-S-glutathione [endoplasmic reticulum] | several | - | - | -
(reversible) (No20) | 2.02758e-07 prot_P09210 [extracellular] + pmet_HMR_2070_REV [endoplasmic reticulum] -> 2-hydroxyestrone-1-S-glutathione [endoplasmic reticulum] | several | - | - | -
(reversible) (No1) | 2.02758e-07 prot_P10620 [extracellular] + pmet_HMR_2071_REV [peroxisome] -> 2-hydroxyestrone-1-S-glutathione [peroxisome] | several | - | - | -
(reversible) (No2) | 2.02758e-07 prot_Q9H4Y5 [extracellular] + pmet_HMR_2071_REV [peroxisome] -> 2-hydroxyestrone-1-S-glutathione [peroxisome] | several | - | - | -
(reversible) (No3) | 2.02758e-07 prot_P09211 [extracellular] + pmet_HMR_2071_REV [peroxisome] -> 2-hydroxyestrone-1-S-glutathione [peroxisome] | several | - | - | -
(reversible) (No4) | 2.02758e-07 prot_Q99735 [extracellular] + pmet_HMR_2071_REV [peroxisome] -> 2-hydroxyestrone-1-S-glutathione [peroxisome] | several | - | - | -
(reversible) (No5) | 2.02758e-07 prot_P0CG30 [extracellular] + pmet_HMR_2071_REV [peroxisome] -> 2-hydroxyestrone-1-S-glutathione [peroxisome] | several | - | - | -
(reversible) (No6) | 2.02758e-07 prot_O43708 [extracellular] + pmet_HMR_2071_REV [peroxisome] -> 2-hydroxyestrone-1-S-glutathione [peroxisome] | several | - | - | -
(reversible) (No7) | 2.02758e-07 prot_P09488 [extracellular] + pmet_HMR_2071_REV [peroxisome] -> 2-hydroxyestrone-1-S-glutathione [peroxisome] | several | - | - | -
(reversible) (No8) | 2.02758e-07 prot_P46439 [extracellular] + pmet_HMR_2071_REV [peroxisome] -> 2-hydroxyestrone-1-S-glutathione [peroxisome] | several | - | - | -
(reversible) (No9) | 2.02758e-07 prot_P21266 [extracellular] + pmet_HMR_2071_REV [peroxisome] -> 2-hydroxyestrone-1-S-glutathione [peroxisome] | several | - | - | -
(reversible) (No10) | 2.02758e-07 prot_O14880 [extracellular] + pmet_HMR_2071_REV [peroxisome] -> 2-hydroxyestrone-1-S-glutathione [peroxisome] | several | - | - | -
(reversible) (No11) | 2.02758e-07 prot_P78417 [extracellular] + pmet_HMR_2071_REV [peroxisome] -> 2-hydroxyestrone-1-S-glutathione [peroxisome] | several | - | - | -
(reversible) (No12) | 2.02758e-07 prot_O60760 [extracellular] + pmet_HMR_2071_REV [peroxisome] -> 2-hydroxyestrone-1-S-glutathione [peroxisome] | several | - | - | -
(reversible) (No13) | 2.02758e-07 prot_Q03013 [extracellular] + pmet_HMR_2071_REV [peroxisome] -> 2-hydroxyestrone-1-S-glutathione [peroxisome] | several | - | - | -
(reversible) (No14) | 2.02758e-07 prot_O15217 [extracellular] + pmet_HMR_2071_REV [peroxisome] -> 2-hydroxyestrone-1-S-glutathione [peroxisome] | several | - | - | -
(reversible) (No15) | 2.02758e-07 prot_Q16772 [extracellular] + pmet_HMR_2071_REV [peroxisome] -> 2-hydroxyestrone-1-S-glutathione [peroxisome] | several | - | - | -
(reversible) (No16) | 2.02758e-07 prot_Q7RTV2 [extracellular] + pmet_HMR_2071_REV [peroxisome] -> 2-hydroxyestrone-1-S-glutathione [peroxisome] | several | - | - | -
(reversible) (No17) | 2.02758e-07 prot_Q9Y2Q3 [extracellular] + pmet_HMR_2071_REV [peroxisome] -> 2-hydroxyestrone-1-S-glutathione [peroxisome] | several | - | - | -
(reversible) (No18) | 2.02758e-07 prot_P28161 [extracellular] + pmet_HMR_2071_REV [peroxisome] -> 2-hydroxyestrone-1-S-glutathione [peroxisome] | several | - | - | -
(reversible) (No19) | 2.02758e-07 prot_P08263 [extracellular] + pmet_HMR_2071_REV [peroxisome] -> 2-hydroxyestrone-1-S-glutathione [peroxisome] | several | - | - | -
(reversible) (No20) | 2.02758e-07 prot_P09210 [extracellular] + pmet_HMR_2071_REV [peroxisome] -> 2-hydroxyestrone-1-S-glutathione [peroxisome] | several | - | - | -
(reversible) (No1) | 2.02758e-07 prot_P10620 [extracellular] + pmet_HMR_2072_REV [cytosol] -> 2-hydroxyestrone-4-S-glutathione [cytosol] | several | - | - | -
(reversible) (No2) | 2.02758e-07 prot_Q9H4Y5 [extracellular] + pmet_HMR_2072_REV [cytosol] -> 2-hydroxyestrone-4-S-glutathione [cytosol] | several | - | - | -
(reversible) (No3) | 2.02758e-07 prot_P09211 [extracellular] + pmet_HMR_2072_REV [cytosol] -> 2-hydroxyestrone-4-S-glutathione [cytosol] | several | - | - | -
(reversible) (No4) | 2.02758e-07 prot_Q99735 [extracellular] + pmet_HMR_2072_REV [cytosol] -> 2-hydroxyestrone-4-S-glutathione [cytosol] | several | - | - | -
(reversible) (No5) | 2.02758e-07 prot_P0CG30 [extracellular] + pmet_HMR_2072_REV [cytosol] -> 2-hydroxyestrone-4-S-glutathione [cytosol] | several | - | - | -
(reversible) (No6) | 2.02758e-07 prot_O43708 [extracellular] + pmet_HMR_2072_REV [cytosol] -> 2-hydroxyestrone-4-S-glutathione [cytosol] | several | - | - | -
(reversible) (No7) | 2.02758e-07 prot_P09488 [extracellular] + pmet_HMR_2072_REV [cytosol] -> 2-hydroxyestrone-4-S-glutathione [cytosol] | several | - | - | -
(reversible) (No8) | 2.02758e-07 prot_P46439 [extracellular] + pmet_HMR_2072_REV [cytosol] -> 2-hydroxyestrone-4-S-glutathione [cytosol] | several | - | - | -
(reversible) (No9) | 2.02758e-07 prot_P21266 [extracellular] + pmet_HMR_2072_REV [cytosol] -> 2-hydroxyestrone-4-S-glutathione [cytosol] | several | - | - | -
(reversible) (No10) | 2.02758e-07 prot_O14880 [extracellular] + pmet_HMR_2072_REV [cytosol] -> 2-hydroxyestrone-4-S-glutathione [cytosol] | several | - | - | -
(reversible) (No11) | 2.02758e-07 prot_P78417 [extracellular] + pmet_HMR_2072_REV [cytosol] -> 2-hydroxyestrone-4-S-glutathione [cytosol] | several | - | - | -
(reversible) (No12) | 2.02758e-07 prot_O60760 [extracellular] + pmet_HMR_2072_REV [cytosol] -> 2-hydroxyestrone-4-S-glutathione [cytosol] | several | - | - | -
(reversible) (No13) | 2.02758e-07 prot_Q03013 [extracellular] + pmet_HMR_2072_REV [cytosol] -> 2-hydroxyestrone-4-S-glutathione [cytosol] | several | - | - | -
(reversible) (No14) | 2.02758e-07 prot_O15217 [extracellular] + pmet_HMR_2072_REV [cytosol] -> 2-hydroxyestrone-4-S-glutathione [cytosol] | several | - | - | -
(reversible) (No15) | 2.02758e-07 prot_Q16772 [extracellular] + pmet_HMR_2072_REV [cytosol] -> 2-hydroxyestrone-4-S-glutathione [cytosol] | several | - | - | -
(reversible) (No16) | 2.02758e-07 prot_Q7RTV2 [extracellular] + pmet_HMR_2072_REV [cytosol] -> 2-hydroxyestrone-4-S-glutathione [cytosol] | several | - | - | -
(reversible) (No17) | 2.02758e-07 prot_Q9Y2Q3 [extracellular] + pmet_HMR_2072_REV [cytosol] -> 2-hydroxyestrone-4-S-glutathione [cytosol] | several | - | - | -
(reversible) (No18) | 2.02758e-07 prot_P28161 [extracellular] + pmet_HMR_2072_REV [cytosol] -> 2-hydroxyestrone-4-S-glutathione [cytosol] | several | - | - | -
(reversible) (No19) | 2.02758e-07 prot_P08263 [extracellular] + pmet_HMR_2072_REV [cytosol] -> 2-hydroxyestrone-4-S-glutathione [cytosol] | several | - | - | -
(reversible) (No20) | 2.02758e-07 prot_P09210 [extracellular] + pmet_HMR_2072_REV [cytosol] -> 2-hydroxyestrone-4-S-glutathione [cytosol] | several | - | - | -
(reversible) (No1) | 2.02758e-07 prot_P10620 [extracellular] + pmet_HMR_2073_REV [mitochondria] -> 2-hydroxyestrone-4-S-glutathione [mitochondria] | several | - | - | -
(reversible) (No2) | 2.02758e-07 prot_Q9H4Y5 [extracellular] + pmet_HMR_2073_REV [mitochondria] -> 2-hydroxyestrone-4-S-glutathione [mitochondria] | several | - | - | -
(reversible) (No3) | 2.02758e-07 prot_P09211 [extracellular] + pmet_HMR_2073_REV [mitochondria] -> 2-hydroxyestrone-4-S-glutathione [mitochondria] | several | - | - | -
(reversible) (No4) | 2.02758e-07 prot_Q99735 [extracellular] + pmet_HMR_2073_REV [mitochondria] -> 2-hydroxyestrone-4-S-glutathione [mitochondria] | several | - | - | -
(reversible) (No5) | 2.02758e-07 prot_P0CG30 [extracellular] + pmet_HMR_2073_REV [mitochondria] -> 2-hydroxyestrone-4-S-glutathione [mitochondria] | several | - | - | -
(reversible) (No6) | 2.02758e-07 prot_O43708 [extracellular] + pmet_HMR_2073_REV [mitochondria] -> 2-hydroxyestrone-4-S-glutathione [mitochondria] | several | - | - | -
(reversible) (No7) | 2.02758e-07 prot_P09488 [extracellular] + pmet_HMR_2073_REV [mitochondria] -> 2-hydroxyestrone-4-S-glutathione [mitochondria] | several | - | - | -
(reversible) (No8) | 2.02758e-07 prot_P46439 [extracellular] + pmet_HMR_2073_REV [mitochondria] -> 2-hydroxyestrone-4-S-glutathione [mitochondria] | several | - | - | -
(reversible) (No9) | 2.02758e-07 prot_P21266 [extracellular] + pmet_HMR_2073_REV [mitochondria] -> 2-hydroxyestrone-4-S-glutathione [mitochondria] | several | - | - | -
(reversible) (No10) | 2.02758e-07 prot_O14880 [extracellular] + pmet_HMR_2073_REV [mitochondria] -> 2-hydroxyestrone-4-S-glutathione [mitochondria] | several | - | - | -
(reversible) (No11) | 2.02758e-07 prot_P78417 [extracellular] + pmet_HMR_2073_REV [mitochondria] -> 2-hydroxyestrone-4-S-glutathione [mitochondria] | several | - | - | -
(reversible) (No12) | 2.02758e-07 prot_O60760 [extracellular] + pmet_HMR_2073_REV [mitochondria] -> 2-hydroxyestrone-4-S-glutathione [mitochondria] | several | - | - | -
(reversible) (No13) | 2.02758e-07 prot_Q03013 [extracellular] + pmet_HMR_2073_REV [mitochondria] -> 2-hydroxyestrone-4-S-glutathione [mitochondria] | several | - | - | -
(reversible) (No14) | 2.02758e-07 prot_O15217 [extracellular] + pmet_HMR_2073_REV [mitochondria] -> 2-hydroxyestrone-4-S-glutathione [mitochondria] | several | - | - | -
(reversible) (No15) | 2.02758e-07 prot_Q16772 [extracellular] + pmet_HMR_2073_REV [mitochondria] -> 2-hydroxyestrone-4-S-glutathione [mitochondria] | several | - | - | -
(reversible) (No16) | 2.02758e-07 prot_Q7RTV2 [extracellular] + pmet_HMR_2073_REV [mitochondria] -> 2-hydroxyestrone-4-S-glutathione [mitochondria] | several | - | - | -
(reversible) (No17) | 2.02758e-07 prot_Q9Y2Q3 [extracellular] + pmet_HMR_2073_REV [mitochondria] -> 2-hydroxyestrone-4-S-glutathione [mitochondria] | several | - | - | -
(reversible) (No18) | 2.02758e-07 prot_P28161 [extracellular] + pmet_HMR_2073_REV [mitochondria] -> 2-hydroxyestrone-4-S-glutathione [mitochondria] | several | - | - | -
(reversible) (No19) | 2.02758e-07 prot_P08263 [extracellular] + pmet_HMR_2073_REV [mitochondria] -> 2-hydroxyestrone-4-S-glutathione [mitochondria] | several | - | - | -
(reversible) (No20) | 2.02758e-07 prot_P09210 [extracellular] + pmet_HMR_2073_REV [mitochondria] -> 2-hydroxyestrone-4-S-glutathione [mitochondria] | several | - | - | -
(reversible) (No1) | 2.02758e-07 prot_P10620 [extracellular] + pmet_HMR_2074_REV [endoplasmic reticulum] -> 2-hydroxyestrone-4-S-glutathione [endoplasmic reticulum] | several | - | - | -
(reversible) (No2) | 2.02758e-07 prot_Q9H4Y5 [extracellular] + pmet_HMR_2074_REV [endoplasmic reticulum] -> 2-hydroxyestrone-4-S-glutathione [endoplasmic reticulum] | several | - | - | -
(reversible) (No3) | 2.02758e-07 prot_P09211 [extracellular] + pmet_HMR_2074_REV [endoplasmic reticulum] -> 2-hydroxyestrone-4-S-glutathione [endoplasmic reticulum] | several | - | - | -
(reversible) (No4) | 2.02758e-07 prot_Q99735 [extracellular] + pmet_HMR_2074_REV [endoplasmic reticulum] -> 2-hydroxyestrone-4-S-glutathione [endoplasmic reticulum] | several | - | - | -
(reversible) (No5) | 2.02758e-07 prot_P0CG30 [extracellular] + pmet_HMR_2074_REV [endoplasmic reticulum] -> 2-hydroxyestrone-4-S-glutathione [endoplasmic reticulum] | several | - | - | -
(reversible) (No6) | 2.02758e-07 prot_O43708 [extracellular] + pmet_HMR_2074_REV [endoplasmic reticulum] -> 2-hydroxyestrone-4-S-glutathione [endoplasmic reticulum] | several | - | - | -
(reversible) (No7) | 2.02758e-07 prot_P09488 [extracellular] + pmet_HMR_2074_REV [endoplasmic reticulum] -> 2-hydroxyestrone-4-S-glutathione [endoplasmic reticulum] | several | - | - | -
(reversible) (No8) | 2.02758e-07 prot_P46439 [extracellular] + pmet_HMR_2074_REV [endoplasmic reticulum] -> 2-hydroxyestrone-4-S-glutathione [endoplasmic reticulum] | several | - | - | -
(reversible) (No9) | 2.02758e-07 prot_P21266 [extracellular] + pmet_HMR_2074_REV [endoplasmic reticulum] -> 2-hydroxyestrone-4-S-glutathione [endoplasmic reticulum] | several | - | - | -
(reversible) (No10) | 2.02758e-07 prot_O14880 [extracellular] + pmet_HMR_2074_REV [endoplasmic reticulum] -> 2-hydroxyestrone-4-S-glutathione [endoplasmic reticulum] | several | - | - | -
(reversible) (No11) | 2.02758e-07 prot_P78417 [extracellular] + pmet_HMR_2074_REV [endoplasmic reticulum] -> 2-hydroxyestrone-4-S-glutathione [endoplasmic reticulum] | several | - | - | -
(reversible) (No12) | 2.02758e-07 prot_O60760 [extracellular] + pmet_HMR_2074_REV [endoplasmic reticulum] -> 2-hydroxyestrone-4-S-glutathione [endoplasmic reticulum] | several | - | - | -
(reversible) (No13) | 2.02758e-07 prot_Q03013 [extracellular] + pmet_HMR_2074_REV [endoplasmic reticulum] -> 2-hydroxyestrone-4-S-glutathione [endoplasmic reticulum] | several | - | - | -
(reversible) (No14) | 2.02758e-07 prot_O15217 [extracellular] + pmet_HMR_2074_REV [endoplasmic reticulum] -> 2-hydroxyestrone-4-S-glutathione [endoplasmic reticulum] | several | - | - | -
(reversible) (No15) | 2.02758e-07 prot_Q16772 [extracellular] + pmet_HMR_2074_REV [endoplasmic reticulum] -> 2-hydroxyestrone-4-S-glutathione [endoplasmic reticulum] | several | - | - | -
(reversible) (No16) | 2.02758e-07 prot_Q7RTV2 [extracellular] + pmet_HMR_2074_REV [endoplasmic reticulum] -> 2-hydroxyestrone-4-S-glutathione [endoplasmic reticulum] | several | - | - | -
(reversible) (No17) | 2.02758e-07 prot_Q9Y2Q3 [extracellular] + pmet_HMR_2074_REV [endoplasmic reticulum] -> 2-hydroxyestrone-4-S-glutathione [endoplasmic reticulum] | several | - | - | -
(reversible) (No18) | 2.02758e-07 prot_P28161 [extracellular] + pmet_HMR_2074_REV [endoplasmic reticulum] -> 2-hydroxyestrone-4-S-glutathione [endoplasmic reticulum] | several | - | - | -
(reversible) (No19) | 2.02758e-07 prot_P08263 [extracellular] + pmet_HMR_2074_REV [endoplasmic reticulum] -> 2-hydroxyestrone-4-S-glutathione [endoplasmic reticulum] | several | - | - | -
(reversible) (No20) | 2.02758e-07 prot_P09210 [extracellular] + pmet_HMR_2074_REV [endoplasmic reticulum] -> 2-hydroxyestrone-4-S-glutathione [endoplasmic reticulum] | several | - | - | -
(reversible) (No1) | 2.02758e-07 prot_P10620 [extracellular] + pmet_HMR_2075_REV [peroxisome] -> 2-hydroxyestrone-4-S-glutathione [peroxisome] | several | - | - | -
(reversible) (No2) | 2.02758e-07 prot_Q9H4Y5 [extracellular] + pmet_HMR_2075_REV [peroxisome] -> 2-hydroxyestrone-4-S-glutathione [peroxisome] | several | - | - | -
(reversible) (No3) | 2.02758e-07 prot_P09211 [extracellular] + pmet_HMR_2075_REV [peroxisome] -> 2-hydroxyestrone-4-S-glutathione [peroxisome] | several | - | - | -
(reversible) (No4) | 2.02758e-07 prot_Q99735 [extracellular] + pmet_HMR_2075_REV [peroxisome] -> 2-hydroxyestrone-4-S-glutathione [peroxisome] | several | - | - | -
(reversible) (No5) | 2.02758e-07 prot_P0CG30 [extracellular] + pmet_HMR_2075_REV [peroxisome] -> 2-hydroxyestrone-4-S-glutathione [peroxisome] | several | - | - | -
(reversible) (No6) | 2.02758e-07 prot_O43708 [extracellular] + pmet_HMR_2075_REV [peroxisome] -> 2-hydroxyestrone-4-S-glutathione [peroxisome] | several | - | - | -
(reversible) (No7) | 2.02758e-07 prot_P09488 [extracellular] + pmet_HMR_2075_REV [peroxisome] -> 2-hydroxyestrone-4-S-glutathione [peroxisome] | several | - | - | -
(reversible) (No8) | 2.02758e-07 prot_P46439 [extracellular] + pmet_HMR_2075_REV [peroxisome] -> 2-hydroxyestrone-4-S-glutathione [peroxisome] | several | - | - | -
(reversible) (No9) | 2.02758e-07 prot_P21266 [extracellular] + pmet_HMR_2075_REV [peroxisome] -> 2-hydroxyestrone-4-S-glutathione [peroxisome] | several | - | - | -
(reversible) (No10) | 2.02758e-07 prot_O14880 [extracellular] + pmet_HMR_2075_REV [peroxisome] -> 2-hydroxyestrone-4-S-glutathione [peroxisome] | several | - | - | -
(reversible) (No11) | 2.02758e-07 prot_P78417 [extracellular] + pmet_HMR_2075_REV [peroxisome] -> 2-hydroxyestrone-4-S-glutathione [peroxisome] | several | - | - | -
(reversible) (No12) | 2.02758e-07 prot_O60760 [extracellular] + pmet_HMR_2075_REV [peroxisome] -> 2-hydroxyestrone-4-S-glutathione [peroxisome] | several | - | - | -
(reversible) (No13) | 2.02758e-07 prot_Q03013 [extracellular] + pmet_HMR_2075_REV [peroxisome] -> 2-hydroxyestrone-4-S-glutathione [peroxisome] | several | - | - | -
(reversible) (No14) | 2.02758e-07 prot_O15217 [extracellular] + pmet_HMR_2075_REV [peroxisome] -> 2-hydroxyestrone-4-S-glutathione [peroxisome] | several | - | - | -
(reversible) (No15) | 2.02758e-07 prot_Q16772 [extracellular] + pmet_HMR_2075_REV [peroxisome] -> 2-hydroxyestrone-4-S-glutathione [peroxisome] | several | - | - | -
(reversible) (No16) | 2.02758e-07 prot_Q7RTV2 [extracellular] + pmet_HMR_2075_REV [peroxisome] -> 2-hydroxyestrone-4-S-glutathione [peroxisome] | several | - | - | -
(reversible) (No17) | 2.02758e-07 prot_Q9Y2Q3 [extracellular] + pmet_HMR_2075_REV [peroxisome] -> 2-hydroxyestrone-4-S-glutathione [peroxisome] | several | - | - | -
(reversible) (No18) | 2.02758e-07 prot_P28161 [extracellular] + pmet_HMR_2075_REV [peroxisome] -> 2-hydroxyestrone-4-S-glutathione [peroxisome] | several | - | - | -
(reversible) (No19) | 2.02758e-07 prot_P08263 [extracellular] + pmet_HMR_2075_REV [peroxisome] -> 2-hydroxyestrone-4-S-glutathione [peroxisome] | several | - | - | -
(reversible) (No20) | 2.02758e-07 prot_P09210 [extracellular] + pmet_HMR_2075_REV [peroxisome] -> 2-hydroxyestrone-4-S-glutathione [peroxisome] | several | - | - | -
(reversible) (No1) | 8.68056e-07 prot_P05164 [extracellular] + pmet_HMR_2076_REV [cytosol] -> 4-hydroxyestrone [cytosol] + H2O2 [cytosol] | several | - | - | -

Subsystem: Transport